AGORA2 Staphylococcus aureus subsp aureus ED98: Vitamin B12 metabolism
Organism: Staphylococcus aureus subsp aureus ED98
11 reactions and 3 genes.

1. Cobinamide adenyltransferase, EC 2.5.1.17
   ATP + Cobinamide + H+ ⇌ Adenosyl cobinamide + triphosphate(5-)  (cytosol)

2. Adenosyl cobinamide kinase, EC 2.7.1.156
   Adenosyl cobinamide + ATP → Adenosyl cobinamide phosphate + ADP + H+  (cytosol)

3. Adenosyl cobinamide phosphate guanyltransferase, EC 2.7.1.156
   Adenosyl cobinamide phosphate + GTP + H+ → Adenosine-GDP-cobinamide + Diphosphate  (cytosol)

4. Adenosylcobalamin 5-phosphate synthase, EC 3.1.3.73
   Adenosine-GDP-cobinamide + N1-(alpha-D-ribosyl)-5,6-dimethylbenzimidazole → Adenosylcobalamin + GMP + H+  (cytosol)

5. cob(I)alamin adenosyltransferase, EC 2.5.1.17
   ATP + Cob(I)alamin + H+ ⇌ Adenosylcobalamin + triphosphate(5-)  (cytosol)

6. Oxygen Independent coproporphyrinogen-III oxidase, EC 1.3.99.22
   2 S-Adenosyl-L-methionine + Coproporphyrinogen III → 2 CO2 + 2 5-Deoxyadenosine + 2 L-methionine + Protoporphyrinogen IX  (cytosol)

7. alpha-ribazole 5-phosphate phosphatase, EC 3.1.3.-
   N1-(5-Phospho-alpha-D-ribosyl)-5,6-dimethylbenzimidazole + H2O → phosphate + N1-(alpha-D-ribosyl)-5,6-dimethylbenzimidazole  (cytosol)

8. S adenosyl L methionine uroporphyrinogen III C methyltransferase
   S-Adenosyl-L-methionine + Uroporphyrinogen III ⇌ S-Adenosyl-L-homocysteine + H+ + Precorrin 1  (cytosol)
   Genes: SAAV_RS12665

9. S adenosyl L methionine precorrin 1 C methyltransferase
   S-Adenosyl-L-methionine + Precorrin 1 ⇌ S-Adenosyl-L-homocysteine + dihydrosirohydrochlorin  (cytosol)
   Genes: SAAV_RS12665

10. sirohydrochlorin dehydrogenase (NAD), EC 1.3.1.76, 2.1.1.107
   dihydrosirohydrochlorin + NAD+ → H+ + NADH + sirohydrochlorin  (cytosol)
   Genes: 681288.4.2425_2.peg or 681288.4.2651_1.peg

11. sirohydrochlorin ferrochelatase, EC 2.1.1.107, 1.3.1.76, 4.99.1.4
   Fe2+ + sirohydrochlorin → 3 H+ + Siroheme  (cytosol)

Genes: SAAV_RS12665, 681288.4.2425_2.peg, 681288.4.2651_1.peg